Glucosinolate biosynthesis in Lactiplantibacillus plantarum WCFS1
Subsystem of model_Lplantarum_diamond_fast_sampler (BioSystemsUM/merlinv4_paper), a genome-scale metabolic model of Lactiplantibacillus plantarum WCFS1. It holds 3 reactions and 1 gene.

1. L-Valine + 2-Oxoglutarate <=> 3-Methyl-2-oxobutanoic acid + L-Glutamate, EC 2.6.1.42, 2.6.1.6
   2-Oxoglutarate + L-Valine <=> L-Glutamate + 3-Methyl-2-oxobutanoic acid  (inside)
   Genes: lp_2390

2. L-Leucine + 2-Oxoglutarate <=> 4-Methyl-2-oxopentanoate + L-Glutamate, EC 2.6.1.42, 2.6.1.67, 2.6.1.6
   L-Leucine + 2-Oxoglutarate <=> L-Glutamate + 4-Methyl-2-oxopentanoate  (inside)
   Genes: lp_2390

3. L-Isoleucine + 2-Oxoglutarate <=> (S)-3-Methyl-2-oxopentanoic acid + L-Glutamate, EC 2.6.1.42
   L-Isoleucine + 2-Oxoglutarate <=> L-Glutamate + (S)-3-Methyl-2-oxopentanoic acid  (inside)
   Genes: lp_2390